A KEGG organism pathway
Organism: Staphylococcus aureus subsp. aureus Z172 (MRSA/VISA) (Prokaryotes > Bacteria > Bacilli > Staphylococcus)
Derived from the reference map by orthology, which does not show that the pathway is active here.

[Reactions]
- L-Asparagine => L-Aspartate. L-Asparagine + H2O <=> L-Aspartate + Ammonia (R00485, EC 3.5.1.1). Catalysed by L-asparaginase: SAZ172_1490.
- 3-Cyano-L-alanine => gamma-Glutamyl-beta-cyanoalanine. 3-Cyano-L-alanine + L-Glutamate <=> gamma-Glutamyl-beta-cyanoalanine + H2O (R03970, EC 2.3.2.2). Catalysed by gamma-glutamyltranspeptidase / glutathione hydrolase: SAZ172_0210.
- 3-Aminopropiononitrile => gamma-Glutamyl-beta-aminopropiononitrile. 3-Aminopropiononitrile + L-Glutamate <=> gamma-Glutamyl-beta-aminopropiononitrile + H2O (R03971, EC 2.3.2.2). Catalysed by gamma-glutamyltranspeptidase / glutathione hydrolase: SAZ172_0210.
- Glycine <=> L-Serine. 5,10-Methylenetetrahydrofolate + Glycine + H2O <=> Tetrahydrofolate + L-Serine (R00945, EC 2.1.2.1). Catalysed by glycine hydroxymethyltransferase: glyA (SAZ172_2217).

This pathway is Cyanoamino acid metabolism - Staphylococcus aureus subsp. aureus Z172 (MRSA/VISA).
KEGG pathway sauz00460
Class: Metabolism > Metabolism of other amino acids
